Stanieria-Cyanosphaera (paromita98/RECONSTRUCTION-OF-GENOME-SCALE-METABOLIC-MODEL): 2,5-xylenol and 3,5-xylenol degradation
Organism: Stanieria cyanosphaera
6 reactions and 5 genes.

1. Phenylethylalcohol:NAD+ oxidoreductase (rxn01902_c0), EC 1.1.1.1
   NAD + 2-phenylethanol ⇌ H+ + NADH + alpha-Tolualdehyde  (cytosol)
   Genes: NC_019748_1_3754520_3757081 or NC_019748_1_3991164_3990058
   KEGG R02611; MetaNetX MNXR95722

2. (R)-2-Methylmalate hydro-lyase (rxn02749_c0), EC 4.2.1.35
   D-Citramalate ⇌ H2O + Citraconate  (cytosol)
   Genes: NC_019748_1_2206383_2204986 or NC_019748_1_4930051_4931748
   KEGG R03896; MetaNetX MNXR108509

3. 4-Hydroxyphenylethanol:NAD+ oxidoreductase (rxn02996_c0), EC 1.1.1.1
   NAD + Tyrosol ⇌ H+ + NADH + 4-Hydroxyphenylacetaldehyde  (cytosol)
   Genes: NC_019748_1_3754520_3757081 or NC_019748_1_3991164_3990058
   KEGG R04304; MetaNetX MNXR108795

4. p-Methylbenzaldehyde:NADP+ oxidoreductase (rxn03601_c0), EC 1.2.1.28
   H2O + NADP + p-Tolualdehyde ⇌ 2 H+ + NADPH + Toluate  (cytosol)
   Genes: NC_019748_1_2866411_2867820
   KEGG R05289; MetaNetX MNXR109459

5. rxn03934 (rxn03934_c0), EC 1.2.1.28
   H2O + NADP + o-Tolualdehyde ⇌ 2 H+ + NADPH + o-Toluate  (cytosol)
   Genes: NC_019748_1_2866411_2867820
   KEGG R05663; MetaNetX MNXR109745

6. rxn03935 (rxn03935_c0), EC 1.2.1.28
   H2O + NADP + m-Tolualdehyde ⇌ 2 H+ + NADPH + m-toluate  (cytosol)
   Genes: NC_019748_1_2866411_2867820
   KEGG R05664; MetaNetX MNXR109746

Genes: NC_019748_1_3754520_3757081, NC_019748_1_3991164_3990058, NC_019748_1_2206383_2204986, NC_019748_1_4930051_4931748, NC_019748_1_2866411_2867820